645463.3.PATRIC.KEGGprot.bhi (csbl/cdifficile_diet_interactions): One carbon pool by folate
Organism: an organism or community that the file does not name
14 reactions and 9 genes.
The model file names no subsystems; reactions are grouped by the subsystem or pathway that their identifiers have in BiGG, VMH, KEGG or MetaCyc, so a group may be only a fragment of its pathway.
Identifiers like bbau:AEM51_01765 are KEGG genes, often of other species, which seem to stand in for this genome's matching genes.

reaction | equation | compartment | EC | gene rule | PMID
5-Formyltetrahydrofolate:L-glutamate N-formiminotransferase | 5-Formyltetrahydrofolate + L-Glutamate => Tetrahydrofolate + N-Formyl-L-glutamate + H+ | cytosol | 2.1.2.5 | bbau:AEM51_01765 | -
5,6,7,8-Tetrahydrofolate:Nadp+ Oxidoreductase | Folate + 2 NADPH + 2 H+ <=> 2 NADP + Tetrahydrofolate | cytosol | 1.5.1.3 | pmo:Pmob_0026 or cdc:CD196_0056 or magq:MGMAQ_1565 | -
5,6,7,8-tetrahydrofolate:NADP+ oxidoreductase | NADP + Tetrahydrofolate <=> NADPH + H+ + Dihydrofolate | cytosol | 1.5.1.3 | pmo:Pmob_0026 or cdc:CD196_0056 or magq:MGMAQ_1565 | -
Dihydrofolate:NAD+ oxidoreductase | NAD + Dihydrofolate <=> NADH + H+ + Folate | cytosol | 1.5.1.3 | pmo:Pmob_0026 or cdc:CD196_0056 or magq:MGMAQ_1565 | -
5,6,7,8-Tetrahydrofolate:NAD+ oxidoreductase | 2 NAD + Tetrahydrofolate <=> 2 NADH + 2 H+ + Folate | cytosol | 1.5.1.3 | pmo:Pmob_0026 or cdc:CD196_0056 or magq:MGMAQ_1565 | -
Dihydrofolate:NADP+ oxidoreductase | NADP + Dihydrofolate <=> NADPH + H+ + Folate | cytosol | 1.5.1.3 | pmo:Pmob_0026 or cdc:CD196_0056 or magq:MGMAQ_1565 | -
5,6,7,8-Tetrahydrofolate:NAD+ oxidoreductase | NADH + H+ + Dihydrofolate <=> NAD + Tetrahydrofolate | cytosol | 1.5.1.3 | pmo:Pmob_0026 or cdc:CD196_0056 or magq:MGMAQ_1565 | -
Formate--Tetrahydrofolate Ligase | ATP + Formate + Tetrahydrofolate <=> ADP + Phosphate + 10-Formyltetrahydrofolate | cytosol | 6.3.4.3 | cdf:CD630_07180 | -
Methenyltetrahydrofolate Cyclohydrolase | 10-Formyltetrahydrofolate + H+ <=> H2O + 5-10-Methenyltetrahydrofolate | cytosol | 3.5.4.9 | pdc:CDIF630_00836 | -
5-Formiminotetrahydrofolate ammonia-lyase (cyclizing) | 5-Formiminotetrahydrofolate + 2 H+ <=> 5-10-Methenyltetrahydrofolate + NH3 | cytosol | 4.3.1.4 | bbau:AEM51_01765 | -
Methylenetetrahydrofolate Dehydrogenase (Nadp+) | NADPH + 5-10-Methenyltetrahydrofolate <=> NADP + 5-10-Methylenetetrahydrofolate | cytosol | 1.5.1.5 | pdc:CDIF630_00836 | -
5-Methyltetrahydrofolate:Nad+ Oxidoreductase | NADH + H+ + 5-10-Methylenetetrahydrofolate <=> 5-Methyltetrahydrofolate + NAD | cytosol | 1.5.1.20 | cdc:CD196_0667 or tid:Thein_1161 | -
5,10-methylenetetrahydrofolate reductase (FADH)-(NADP) | NADPH + H+ + 5-10-Methylenetetrahydrofolate <=> NADP + 5-Methyltetrahydrofolate | cytosol | 1.5.1.20 | cdc:CD196_0667 or tid:Thein_1161 | -
5-Formyltetrahydrofolate Cyclo-Ligase | ATP + 5-Formyltetrahydrofolate => ADP + Phosphate + 5-10-Methenyltetrahydrofolate | cytosol | 6.3.3.2 | cdc:CD196_3246 | -